947033.5 (emmamglass/ProbioticsAndWomensHealth): Methane metabolism
Organism: Legionella steelei
9 reactions and 10 genes.
The model file names no subsystems; reactions are grouped by the subsystem or pathway that their identifiers have in BiGG, VMH, KEGG or MetaCyc, so a group may be only a fragment of its pathway.
The model names genes by KEGG entries, such as lcj:NCTC11976_02649. These are probably homologs, not this organism's own genes.

1. Phosphofructokinase (rxn34257_c), EC 2.7.1.11
   D-fructose-6-phosphate + ATP <-> D-fructose-1,6-bisphosphate + ADP + H+  (cytosol)
   Genes: lcj:NCTC11976_02649

2. Fructose-Bisphosphate Aldolase, Putative (rxn31335_c), EC 4.1.2.13
   Glycerone-phosphate + Glyceraldehyde3-phosphate <-> D-fructose-1,6-bisphosphate  (cytosol)
   Genes: lcj:NCTC11976_03275

3. rxn07849 (rxn07849_c), EC 1.2.99.5
   Formylmethanofuran + H2O <-> Methanofuran + Formate  (cytosol)
   Genes: mmet:MCMEM_1320

4. S-FORMYLGLUTATHIONE-HYDROLASE-RXN (rxn38706_c), EC 3.1.2.12
   S-Formylglutathione + H2O <-> GSH + Formate + H+  (cytosol)
   Genes: lcj:NCTC11976_03005

5. L-glutamate:coenzyme gamma-F420-2 (ADP-forming) (rxn16238_c), EC 6.3.2.32
   Coenzyme F420 + ATP + L-Glutamate -> 5-O-({[(2S)-1-{[(1S)-1-carboxylato-4-{[(1S)-1-carboxylato-4-{[(1S)-1,3-dicarboxylatopropyl]amino}-4-oxobutyl]amino}-4-oxobutyl]amino}-1-oxopropan-2-yl]oxy}phosphinato)-1-deoxy-1-(8-hydroxy-2,4-dioxo-2H-pyrimido[4,5-b]quinolin-3-id-10(4H)-yl)-D-ribitol + ADP + Phosphate + H+  (cytosol)
   Genes: fpl:Ferp_2172

6. carbon-monoxide,water:ferredoxin oxidoreductase (rxn33380_c), EC 1.2.7.4
   CO2 + 3 H+ + Reducedferredoxin <-> CO + H2O + Oxidizedferredoxin  (cytosol)
   Genes: mmd:GYY_08350

7. RXN-2962 (rxn38970_c), EC 1.-.-.-, 1.1.1.284
   S-(Hydroxymethyl)glutathione + NAD <-> NADH + H+ + S-Formylglutathione  (cytosol)
   Genes: lcj:NCTC11976_03006

8. Methylamine:L-glutamate N-methyltransferase (rxn01160_c), EC 2.1.1.21
   Methanamine + L-Glutamate <-> N-Methyl-L-glutamate + NH3  (cytosol)
   Genes: mol:YLM1_0399 or meto:CIT02_10910

9. 5,10-methylenetetrahydromethanopterin:glycine hydroxymethyltransferase (rxn15964_c), EC 2.1.2.-, 2.1.2.1
   H4MPT + L-Serine <-> 5,10-Methylenetetrahydromethanopterin + H2O + Glycine  (cytosol)
   Genes: lcj:NCTC11976_01613

Genes: lcj:NCTC11976_03005, lcj:NCTC11976_02649, mmet:MCMEM_1320, fpl:Ferp_2172, mmd:GYY_08350, lcj:NCTC11976_03006, mol:YLM1_0399, meto:CIT02_10910, lcj:NCTC11976_03275, lcj:NCTC11976_01613